One subsystem of CAG-269_sp904384245 (ParkinsonLab/Chicken_microbiome), a genome-scale metabolic model of an organism or community that the file does not name: 3 reactions and 2 genes.

reaction | equation | compartment | EC | gene rule | PMID
Formate:tetrahydrofolate ligase (ADP-forming) | ATP + Formate + Tetrahydrofolate → Phosphate + ADP + 10-Formyltetrahydrofolate | cytosol | 6.3.4.3 | k141_313_2317_662 | -
5,10-Methenyltetrahydrofolate 5-hydrolase(decyclizing) | H2O + 5-10-Methenyltetrahydrofolate ⇌ H+ + 10-Formyltetrahydrofolate | cytosol | 3.5.4.9 | k141_211_9304_8474 | -
5,10-methylenetetrahydrofolate:NADP+ oxidoreductase | NADP + 5-10-Methylenetetrahydrofolate ⇌ NADPH + 5-10-Methenyltetrahydrofolate | cytosol | 1.5.1.5 | k141_211_9304_8474 | -

Subsystem: formate assimilation into 5,10-methylenetetrahydrofolate